rm_E_siliculosus (natJimenez/eukaryo_methods): Nicotinate and nicotinamide metabolism
Organism: an organism or community that the file does not name
6 reactions and 11 genes.
The model file names no subsystems; reactions are grouped by the subsystem or pathway that their identifiers have in BiGG, VMH, KEGG or MetaCyc, so a group may be only a fragment of its pathway.

reaction | equation | compartment | EC | gene rule | PMID
quinolinate phosphoribosyltransferase (decarboxylating);nicotinate-nucleotide pyrophosphorylase;quinolinate phosphoribosyl transferase (decarboxylating) | 2 H+ + 5-phospho-alpha-D-ribose 1-diphosphate + quinolinate -> CO2 + beta-nicotinate D-ribonucleotide + diphosphate | system | 2.4.2.19 | CBJ26127.1 | -
glutamine-dependent NAD(+) synthetase;NAD+ synthetase, glutamine dependent;NAD synthetase (glutamine dependent);glutamine-dependent NAD synthase | ATP + nicotinate adenine dinucleotide + L-glutamine + H2O -> AMP + L-glutamate + NAD+ + diphosphate + H+ | system | 6.3.5.1 | CBJ26317.1 | -
pyridine nucleotide transhydrogenase;NAD(P) transhydrogenase | NAD+ + NADPH <-> NADH + NADP+ | system | 1.6.1.2, 1.6.1.3, 1.6.1.1 | CBJ28536.1 or CBJ29397.1 or CBJ48425.1 or CBN75196.1 or CBN75197.1 | -
NAD kinase;NAD(+) kinase | ATP + NAD+ -> ADP + NADP+ + H+ | system | 2.7.1.23 | CBJ29816.1 or CBN79989.1 | -
2,3-dimethylmalate lyase | (2R,3S)-2,3-dimethylmalate -> propanoate + pyruvate | system | 4.1.3.32 | CBJ25471.1 | -
L-aspartate oxidase | L-aspartate + oxygen -> hydrogen peroxide + 2-iminosuccinate + H+ | system | 1.4.3.16 | CBN74825.1 | -